Achromobacter xylosoxidans GCA_001299265.1 (cristalzucsd/Achromobacter_xylosoxidans): Cysteine Metabolism
Organism: Achromobacter xylosoxidans
13 reactions and 32 genes.
The model file names no subsystems; reactions are grouped by the subsystem or pathway that their identifiers have in BiGG, VMH, KEGG or MetaCyc, so a group may be only a fragment of its pathway.

1. Sulfate adenyltransferase, EC 2.7.7.4
   ATP + H2O + Sulfate + GTP => Phosphate + GDP + Diphosphate + Adenosine 5'-phosphosulfate  (cytoplasm)
   Genes: G_CUI76669__46__1 and G_CUI76652__46__1
   MetaNetX MNXR104241

2. Adenylyl-sulfate kinase, EC 2.7.1.25
   ATP + Adenosine 5'-phosphosulfate => H+ + ADP + 3'-Phosphoadenylyl sulfate  (cytoplasm)
   Rhea 24155, 24152; KEGG R00509; MetaNetX MNXR95159

3. Phosphoadenylyl-sulfate reductase (thioredoxin), EC 1.8.4.8
   3'-Phosphoadenylyl sulfate + Reduced thioredoxin => 2 H+ + Sulfite + Oxidized thioredoxin + Adenosine 3',5'-bisphosphate  (cytoplasm)
   Genes: (G_CUI76678__46__1 and G_CUJ59390__46__1) or G_CUI36402__46__1
   KEGG R02021; MetaNetX MNXR102376

4. 3',5'-bisphosphate nucleotidase, EC 3.1.3.7, 3.1.3.97
   Adenosine 3',5'-bisphosphate + H2O => Phosphate + AMP  (cytoplasm)
   Rhea 10041, 10040; KEGG R00188; MetaNetX MNXR96321

5. Sulfite reductase (NADPH2), EC 1.8.1.2
   5 H+ + Sulfite + 3 Nicotinamide adenine dinucleotide phosphate - reduced => Hydrogen sulfide + 3 Nicotinamide adenine dinucleotide phosphate + 3 H2O  (cytoplasm)
   Genes: G_CUJ48870__46__1
   Rhea 13802, 13803; KEGG R00858; MetaNetX MNXR104650

6. Cysteine synthase, EC 2.5.1.47, 2.5.1.65
   Hydrogen sulfide + O-Acetyl-L-serine => Acetate + H+ + L-Cysteine  (cytoplasm)
   Genes: G_CUI76918__46__1
   Rhea 14829, 14831; KEGG R00897; MetaNetX MNXR97007

7. Cysteine Desulfhydrase, EC 4.4.1.28, 4.4.1.8, 4.4.1.1
   L-Cysteine + H2O => Ammonium + Hydrogen sulfide + Pyruvate  (cytoplasm)
   Genes: G_CUJ56886__46__1 or G_CUI29157__46__1 or G_CUI30449__46__1 or G_CUJ51332__46__1
   Rhea 24932, 24931; KEGG R00782; MetaNetX MNXR96994

8. Cysteine transaminase, EC 2.6.1.3, 2.6.1.1
   2-Oxoglutarate + L-Cysteine => L-Glutamate + Mercaptopyruvate  (cytoplasm)
   Genes: G_CUJ65761__46__1 or G_CUI86085__46__1 or G_CUJ55463__46__1 or G_CUI27133__46__1 or G_CUI29069__46__1 or G_CUI29069__46__1 or G_CUI26285__46__1 or G_CUI47871__46__1 or G_CUI43063__46__1 or G_CUJ05269__46__1 or G_CUJ40745__46__1 or G_CUJ47754__46__1 or G_CUJ51214__46__1
   Rhea 17444, 17442; KEGG R00896, R00895; MetaNetX MNXR96990

9. 3-mercaptopyruvate sulfurtransferase, EC 2.8.1.2
   Hydrogen cyanide + Mercaptopyruvate => Thiocyanate + H+ + Pyruvate  (cytoplasm)
   Genes: G_CUI97019__46__1
   Rhea 21741, 21740; KEGG R03106; MetaNetX MNXR138585

10. Phosphoadenylyl-sulfate reductase (glutaredoxin), EC 1.8.4.8
   Glutaredoxin (reduced) + 3'-Phosphoadenylyl sulfate => 2 H+ + Sulfite + Adenosine 3',5'-bisphosphate + Glutaredoxin (oxidized)  (cytoplasm)
   Genes: (G_CUI76678__46__1 and G_CUJ48104__46__1) or (G_CUJ48729__46__1 and G_CUI76678__46__1)
   MetaNetX MNXR102377

11. Serine O-acetyltransferase, EC 2.3.1.30
   L-Serine + Acetyl-CoA <=> O-Acetyl-L-serine + Coenzyme A  (cytoplasm)
   Genes: G_CUJ06776__46__1
   Rhea 24560, 24563; KEGG R00586; MetaNetX MNXR104275

12. Alanyl aminopeptidase (cys-gly), EC 3.4.11.2, 3.4.13.18, 3.4.11.23, 3.4.11.1, 3.4.13.-
   Cys Gly + H2O => L-Cysteine + Glycine  (cytoplasm)
   Genes: G_CUI79299__46__1 or G_CUI98614__46__1 or G_CUI39191__46__1 or G_CUI55021__46__1
   Rhea 28786, 28785; KEGG R00899; MetaNetX MNXR95828

13. D-cysteine desulfhydrase, EC 4.4.1.15
   D-Cysteine + H2O => Ammonium + Hydrogen sulfide + Pyruvate  (cytoplasm)
   Genes: G_CUI78204__46__1
   Rhea 11269, 11270; KEGG R01874; MetaNetX MNXR96992

Genes: G_CUJ56886__46__1, G_CUI29157__46__1, G_CUI30449__46__1, G_CUJ51332__46__1, G_CUI76669__46__1, G_CUI76652__46__1, G_CUJ06776__46__1, G_CUI76678__46__1, G_CUJ59390__46__1, G_CUI36402__46__1, G_CUJ48870__46__1, G_CUI97019__46__1, G_CUI79299__46__1, G_CUI98614__46__1, G_CUI39191__46__1, G_CUI55021__46__1, G_CUJ48104__46__1, G_CUJ48729__46__1, G_CUI78204__46__1, G_CUJ65761__46__1, G_CUI86085__46__1, G_CUJ55463__46__1, G_CUI27133__46__1, G_CUI29069__46__1, G_CUI26285__46__1, G_CUI47871__46__1, G_CUI43063__46__1, G_CUJ05269__46__1, G_CUJ40745__46__1, G_CUJ47754__46__1, G_CUJ51214__46__1, G_CUI76918__46__1